S1SBMLmodel (Benjamin-Reyes-S/MitoCore-curation-workflow): Threonine and Methionine degradation
Organism: Homo sapiens
3 reactions and 5 genes.

1. r1154 2-Oxobutanoate + CoA + NAD+ --> Propanoyl-CoA + NADH + CO2 (r1154_GPRSPLIT_1), EC 1.2.4.4, 2.3.1.168, 1.8.1.4
   NAD [mitochondrion] + 2-Oxobutanoate [mitochondrion] + CoA [mitochondrion] + 1.46199e-06 Pseudo-metabolite of protein ENSG00000137992 [sMOMENT] + 1.46199e-06 Pseudo-metabolite of protein ENSG00000091140 [sMOMENT] + 0.000294279 prot_pool pseudometabolite for unmeasured proteins [autoPACMEN] → NADH [mitochondrion] + CO2 [mitochondrion] + Propanoyl-CoA [mitochondrion]
   Genes: BCKDHA and BCKDHB and DBT and DLD

2. 2HBO 2-Hydroxybutanoic acid + NAD+ --> 2-Oxobutanoate + NADH + H+ (2HBO_GPRSPLIT_1_TG_forward), EC 1.1.1.27
   NAD [cytosol] + 2-Hydroxybutanoic acid [cytosol] + 1.25976e-06 Pseudo-metabolite of protein ENSG00000111716 [sMOMENT] + 4.61552e-05 prot_pool pseudometabolite for unmeasured proteins [autoPACMEN] → H [cytosol] + NADH [cytosol] + 2-Oxobutanoate [cytosol]
   Genes: LDHB

3. 2HBO 2-Hydroxybutanoic acid + NAD+ --> 2-Oxobutanoate + NADH + H+ (2HBO_GPRSPLIT_1_TG_reverse), EC 1.1.1.27
   H [cytosol] + NADH [cytosol] + 2-Oxobutanoate [cytosol] + 1.25976e-06 Pseudo-metabolite of protein ENSG00000111716 [sMOMENT] + 4.61552e-05 prot_pool pseudometabolite for unmeasured proteins [autoPACMEN] → NAD [cytosol] + 2-Hydroxybutanoic acid [cytosol]
   Genes: LDHB

Genes: BCKDHA, BCKDHB, DBT, DLD, LDHB